SRR9205683.asm1 (Gibbons-Lab/2021_microbiome_course_data): Polyprenyl Metabolism
Organism: an organism or community that the file does not name
8 reactions and 4 genes.
The model file names no subsystems; reactions are grouped by the subsystem or pathway that their identifiers have in BiGG, VMH, KEGG or MetaCyc, so a group may be only a fragment of its pathway.

- 2-C-methyl-D-erythritol 2,4-cyclodiphosphate + 2 Reduced ferredoxin => 2 Oxidized ferredoxin + H2O + Hmbpp c in the cytosol. HMEDS, encoded by k141_70_224.
- 2 H+ + Hmbpp c + NADH => H2O + Isopentenyl diphosphate + NAD+ in the cytosol. HMEDR, encoded by k141_23_100.
- Farnesyl diphosphate + 7 Isopentenyl diphosphate => (E,E,E,E,E,E,E,Z,Z) Decaprenyl diphosphate + 7 Diphosphate in the cytosol. DCPDPS, no gene assigned.
- (E,E,E,E,E,E,E,Z,Z) Decaprenyl diphosphate + Isopentenyl diphosphate + H+ => Diphosphate + Undecaprenyl diphosphate in the cytosol. UDPDPS2, encoded by k141_62_177.
- Farnesyl diphosphate + 7 Isopentenyl diphosphate => All trans Decaprenyl diphosphate + 7 Diphosphate in the cytosol. Decaprenyl synthase (EC 2.5.1.91), encoded by k141_62_177 or k141_73_9.
- All trans Decaprenyl diphosphate + Isopentenyl diphosphate + H+ => Diphosphate + Undecaprenyl diphosphate in the cytosol. Undecaprenyl-diphosphate synthase, encoded by k141_62_177.
- Geranylgeranyl diphosphate + 7 Isopentenyl diphosphate + H+ => 7 Diphosphate + Undecaprenyl diphosphate in the cytosol. IPDPUDCT, encoded by k141_62_177.
- 2-C-methyl-D-erythritol 2,4-cyclodiphosphate + H+ => 1-hydroxy-2-methyl-2-(E)-butenyl 4-diphosphate + H2O in the cytosol. 2C-methyl-D-erythritol 2,4 cyclodiphosphate dehydratase, encoded by k141_70_224.